Thiamine metabolism in an organism or community that the file does not name
Subsystem of SRR9274819.asm1 (Gibbons-Lab/2021_microbiome_course_data), a genome-scale metabolic model of an organism or community that the file does not name. It holds 4 reactions and 2 genes.
The model file names no subsystems; reactions are grouped by the subsystem or pathway that their identifiers have in BiGG, VMH, KEGG or MetaCyc, so a group may be only a fragment of its pathway.

reaction | equation | compartment | EC | gene rule | PMID
4 amino 5 hydroxymethyl 2 methylpyrimidine synthetase | 5-amino-1-(5-phospho-D-ribosyl)imidazole + 2 H+ -> 4-Amino-5-hydroxymethyl-2-methylpyrimidine + Glycolaldehyde + Phosphate | cytosol | - | k141_35_145 | -
Thiamin phosphatase | H2O + Thiamin monophosphate -> Phosphate + Thiamin | cytosol | 3.1.3.2 | - | -
Thiaminase | H2O + Thiamin -> 4-Amino-5-hydroxymethyl-2-methylpyrimidine + 4-Methyl-5-(2-hydroxyethyl)-thiazole + H+ | cytosol | 3.5.99.2 | - | -
Thiazole synthesis from xylulose | L-Cysteine + 1-deoxy-D-xylulose + Oxidized ferredoxin + L-Tyrosine -> 4-Hydroxy-benzyl alcohol + 4-Methyl-5-(2-hydroxyethyl)-thiazole + CO2 + Reduced ferredoxin + H2O + 2 H+ + Ammonium + Pyruvate | cytosol | - | k141_36_102 | -